MetaCyc:assimilatory sulfate reduction II in Arabidopsis thaliana
Subsystem of Model Exported from COBRA Toolbox (emilpaulitz/PCM), a genome-scale metabolic model of Arabidopsis thaliana. It holds 3 reactions and 5 genes.

1. APS reductase (APSR_h), EC 1.8.4.9
   2 Glutathione + Adenosine 5-phosphosulfate -> Adenosine 5-monophosphate + 2 H+, proton + Sulfite + Glutathione disulfide  (chloroplast)
   Genes: LOC117923987

2. ATP sulfurylase (ATPSL_h), EC 2.7.7.4
   Adenosine 5-triphosphate + Sulfate + H+, proton -> Diphosphate, Pyrophosphate + Adenosine 5-phosphosulfate  (chloroplast)
   Genes: LOC117914813 or lcl_NC_048435.1_prot_XP_034686189.1_832

3. SO3 reductase (SO3R_h), EC 1.8.7.1
   7 H+, proton + Sulfite + 6 Reduced ferredoxin -> 3 H2O, water + 6 Oxidized ferredoxin + Hydrosulfide  (chloroplast)
   Genes: LOC117916208 or lcl_NC_048436.1_prot_XP_034688016.1_1703